16bestgem Ectocarpus sp7: dTDP-L-rhamnose biosynthesis
Organism: Ectocarpus
4 reactions and 13 genes.

reaction | equation | compartment | EC | gene rule | PMID
dTDP-4-dehydrorhamnose reductase | NADP+ + dTDP-β-L-rhamnose <=> dTDP-4-dehydro-β-L-rhamnose + NADPH + H+ | cytosol | - | Ec_05_002790_1 | -
dTDPglucose 4,6-hydro-lyase | dTDP-α-D-glucose => dTDP-4-dehydro-6-deoxy-α-D-glucopyranose + H2O | cytosol | - | (Ec_06_004510_1) or (Ec_27_005770_1) or (Ec_01_007350_1) or (Ec_01_007350_1 and Ec_00_011200_1 and Ec_12_002350_1) or (Ec_05_002790_1) or (Ec_12_002350_1) or (Ec_00_011200_1 and Ec_12_002350_1) | -
dTDP-4-dehydrorhamnose 3,5-epimerase | dTDP-4-dehydro-6-deoxy-α-D-glucopyranose => dTDP-4-dehydro-β-L-rhamnose | cytosol | - | Ec_05_002790_1 | -
alpha-D-Glucose 1-phosphate 1,6-phosphomutase | α-D-glucopyranose 1-phosphate <=> D-glucopyranose 6-phosphate | cytosol | - | (Ec_06_005460_1) or (Ec_01_006380_3 and Ec_01_006380_1) or (Ec_10_005030_1) or (Ec_16_004100_1) or (Ec_19_004310_1) or (Ec_17_001480_1) | -